# Glycolysis / Gluconeogenesis - Plasmodium falciparum Dd2
KEGG pathway pfd00010
Organism: Plasmodium falciparum Dd2 (Eukaryotes > Protists > Alveolates > Apicomplexans)
Projected from a reference pathway through KEGG orthologs, so not all of it need apply to this organism.
Class: Metabolism > Carbohydrate metabolism

Glycolysis is the process of converting glucose into pyruvate and generating small amounts of ATP (energy) and NADH (reducing power). It is a central pathway that produces important precursor metabolites: six-carbon compounds of glucose-6P and fructose-6P and three-carbon compounds of glycerone-P, glyceraldehyde-3P, glycerate-3P, phosphoenolpyruvate, and pyruvate. Acetyl-CoA, another important precursor metabolite, is produced by oxidative decarboxylation of pyruvate. When the enzyme genes of this pathway are examined in completely sequenced genomes, the reaction steps of three-carbon compounds from glycerone-P to pyruvate form a conserved core module, which is found in almost all organisms and which sometimes contains operon structures in bacterial genomes. Gluconeogenesis is a synthesis pathway of glucose from noncarbohydrate precursors. It is essentially a reversal of glycolysis with minor variations of alternative paths.

Pyruvate oxidation, pyruvate => acetyl-CoA (module M00307, complete in this genome):
1) Pyruvate + Thiamin diphosphate => 2-(alpha-Hydroxyethyl)thiamine diphosphate. Pyruvate + Thiamin diphosphate <=> 2-(alpha-Hydroxyethyl)thiamine diphosphate + CO2 (R00014, EC 1.2.4.1). Catalysed by pyruvate dehydrogenase E1 component subunit alpha: PFDG_04165; pyruvate dehydrogenase E1 component subunit beta: PFDG_01994.
2) 2-(alpha-Hydroxyethyl)thiamine diphosphate + Enzyme N6-(lipoyl)lysine <=> [Dihydrolipoyllysine-residue acetyltransferase] S-acetyldihydrolipoyllysine + Thiamin diphosphate (R03270, EC 1.2.4.1). Catalysed by pyruvate dehydrogenase E1 component subunit alpha: PFDG_04165; pyruvate dehydrogenase E1 component subunit beta: PFDG_01994.
3) [Dihydrolipoyllysine-residue acetyltransferase] S-acetyldihydrolipoyllysine <=> Acetyl-CoA + Enzyme N6-(dihydrolipoyl)lysine. Acetyl-CoA + Enzyme N6-(dihydrolipoyl)lysine <=> CoA + [Dihydrolipoyllysine-residue acetyltransferase] S-acetyldihydrolipoyllysine (R02569, EC 2.3.1.12). Catalysed by pyruvate dehydrogenase E2 component (dihydrolipoyllysine-residue acetyltransferase): PFDG_01246.
* Alternative to steps 1-3: Pyruvate => Acetyl-CoA. Pyruvate + CoA + NAD+ <=> Acetyl-CoA + CO2 + NADH + H+ (R00209, EC 1.2.1.104). Catalysed by pyruvate dehydrogenase E1 component subunit alpha: PFDG_04165; pyruvate dehydrogenase E1 component subunit beta: PFDG_01994; dihydrolipoyl dehydrogenase: PFDG_01917, PFDG_01826; pyruvate dehydrogenase E2 component (dihydrolipoyllysine-residue acetyltransferase): PFDG_01246.
4) Enzyme N6-(dihydrolipoyl)lysine <=> Enzyme N6-(lipoyl)lysine. Enzyme N6-(dihydrolipoyl)lysine + NAD+ <=> Enzyme N6-(lipoyl)lysine + NADH + H+ (R07618, EC 1.8.1.4). Catalysed by dihydrolipoyl dehydrogenase: PFDG_01917, PFDG_01826.

Glycolysis (Embden-Meyerhof pathway), glucose => pyruvate (module M00001, partly present):
1) alpha-D-Glucose => alpha-D-Glucose 6-phosphate. ATP + alpha-D-Glucose <=> ADP + alpha-D-Glucose 6-phosphate (R01786, EC 2.7.1.1). Catalysed by hexokinase: PFDG_04244.
2) alpha-D-Glucose 6-phosphate <=> D-Fructose 6-phosphate (R13199, EC 5.3.1.9). Catalysed by glucose-6-phosphate isomerase: PFDG_01566.
3) D-Fructose 6-phosphate => D-Fructose 1,6-bisphosphate. Reaction R00756 or R05805. No gene is listed for this step.
4) D-Fructose 1,6-bisphosphate <=> Glycerone phosphate + D-Glyceraldehyde 3-phosphate (R01068, EC 4.1.2.13). Catalysed by fructose-bisphosphate aldolase, class I: PFDG_04161.
5) Glycerone phosphate <=> D-Glyceraldehyde 3-phosphate. D-Glyceraldehyde 3-phosphate <=> Glycerone phosphate (R01015, EC 5.3.1.1). Catalysed by triosephosphate isomerase (TIM): PFDG_01159, PFDG_03967.
6) D-Glyceraldehyde 3-phosphate <=> 3-Phospho-D-glyceroyl phosphate. D-Glyceraldehyde 3-phosphate + Orthophosphate + NAD+ <=> 3-Phospho-D-glyceroyl phosphate + NADH + H+ (R01061, EC 1.2.1.12). Catalysed by glyceraldehyde 3-phosphate dehydrogenase (phosphorylating): PFDG_03131.
7) 3-Phospho-D-glyceroyl phosphate <=> 3-Phospho-D-glycerate. ATP + 3-Phospho-D-glycerate <=> ADP + 3-Phospho-D-glyceroyl phosphate (R01512, EC 2.7.2.3). Catalysed by phosphoglycerate kinase: PFDG_02970.
8) 3-Phospho-D-glycerate <=> 2-Phospho-D-glycerate. Reaction R01518. No gene is listed for this step.
9) 2-Phospho-D-glycerate <=> Phosphoenolpyruvate. 2-Phospho-D-glycerate <=> Phosphoenolpyruvate + H2O (R00658, EC 4.2.1.11). Catalysed by enolase 1/2/3: PFDG_04358.
10) Phosphoenolpyruvate => Pyruvate. ATP + Pyruvate <=> ADP + Phosphoenolpyruvate (R00200, EC 2.7.1.40). Catalysed by pyruvate kinase: PFDG_01420, PFDG_03264.

Further reactions:
* Oxaloacetate => Phosphoenolpyruvate. ATP + Oxaloacetate <=> ADP + Phosphoenolpyruvate + CO2 (R00341, EC 4.1.1.49). Catalysed by phosphoenolpyruvate carboxykinase (ATP): PFDG_01662.
* beta-D-Glucose => beta-D-Glucose 6-phosphate. ATP + beta-D-Glucose <=> ADP + beta-D-Glucose 6-phosphate (R01600, EC 2.7.1.1). Catalysed by hexokinase: PFDG_04244.
* alpha-D-Glucose 6-phosphate <=> beta-D-Glucose 6-phosphate (R02739, EC 5.3.1.9). Catalysed by glucose-6-phosphate isomerase: PFDG_01566.
* alpha-D-Glucose 6-phosphate <=> beta-D-Fructose 6-phosphate (R02740, EC 5.3.1.9). Catalysed by glucose-6-phosphate isomerase: PFDG_01566.
* Acetate => Acetyl-CoA. ATP + Acetate + CoA <=> AMP + Diphosphate + Acetyl-CoA (R00235, EC 6.2.1.1). Catalysed by acetyl-CoA synthetase: PFDG_03330.
* D-Glucose 1-phosphate <=> alpha-D-Glucose 6-phosphate (R00959, EC 5.4.2.2). Catalysed by phosphoglucomutase: PFDG_03764.

Compounds on the reference map, across all species:
Pyruvate; Acetyl-CoA; D-Glucose; Acetate; Oxaloacetate; Thiamin diphosphate; Phosphoenolpyruvate; Acetaldehyde; D-Fructose 6-phosphate; D-Glucose 1-phosphate; Glycerone phosphate; D-Glyceraldehyde 3-phosphate; (S)-Lactate; 3-Phospho-D-glycerate; beta-D-Glucose; 3-Phospho-D-glyceroyl phosphate; alpha-D-Glucose; D-Fructose 1,6-bisphosphate; Ethanol; 2-Phospho-D-glycerate; alpha-D-Glucose 6-phosphate; 2,3-Bisphospho-D-glycerate; beta-D-Glucose 6-phosphate; Salicin; 2-(alpha-Hydroxyethyl)thiamine diphosphate; Arbutin; Arbutin 6-phosphate; Salicin 6-phosphate; Enzyme N6-(lipoyl)lysine; Enzyme N6-(dihydrolipoyl)lysine; [Dihydrolipoyllysine-residue acetyltransferase] S-acetyldihydrolipoyllysine

Modules complete in this genome:
* Pyruvate oxidation, pyruvate => acetyl-CoA (M00307)

Related pathways:
* Citrate cycle (TCA cycle); Pentose phosphate pathway; Starch and sucrose metabolism; Pyruvate metabolism; Propanoate metabolism
